A KEGG organism pathway
Organism: Stylophora pistillata (Smooth Cauliflower Coral) (Eukaryotes > Animals > other Eumetazoa > Cnidarians)
The steps and any description are KEGG's general ones. This genome's genes are matched to them by orthology.

## Reaction sequence 1
Step 1: ADP => dADP. dADP + Thioredoxin disulfide + H2O <=> Thioredoxin + ADP (R02017, EC 1.17.4.1). Catalysed by ribonucleoside-diphosphate reductase subunit M1: 111341578; ribonucleoside-diphosphate reductase subunit M2: 111326489, 111336795.
Step 2: dADP <=> dATP. ATP + dADP <=> ADP + dATP (R01137, EC 2.7.4.6). Catalysed by nucleoside-diphosphate kinase: 111331665, 111332815, 111336778; adenylate/nucleoside-diphosphate kinase: 111322591.
Step 3: New starting compound: GDP => dGDP. dGDP + Thioredoxin disulfide + H2O <=> GDP + Thioredoxin (R02019, EC 1.17.4.1). Catalysed by ribonucleoside-diphosphate reductase subunit M1: 111341578; ribonucleoside-diphosphate reductase subunit M2: 111326489, 111336795.
Step 4: dGDP <=> dGTP. ATP + dGDP <=> ADP + dGTP (R01857, EC 2.7.4.6). Catalysed by nucleoside-diphosphate kinase: 111331665, 111332815, 111336778; adenylate/nucleoside-diphosphate kinase: 111322591.
Step 5: New starting compound: CDP => dCDP. dCDP + Thioredoxin disulfide + H2O <=> Thioredoxin + CDP (R02024, EC 1.17.4.1). Catalysed by ribonucleoside-diphosphate reductase subunit M1: 111341578; ribonucleoside-diphosphate reductase subunit M2: 111326489, 111336795.
Step 6: dCDP <=> dCTP. ATP + dCDP <=> ADP + dCTP (R02326, EC 2.7.4.6). Catalysed by nucleoside-diphosphate kinase: 111331665, 111332815, 111336778; adenylate/nucleoside-diphosphate kinase: 111322591.
Step 7: New starting compound: UDP <=> dUDP. dUDP + Thioredoxin disulfide + H2O <=> Thioredoxin + UDP (R02018, EC 1.17.4.1). Catalysed by ribonucleoside-diphosphate reductase subunit M1: 111341578; ribonucleoside-diphosphate reductase subunit M2: 111326489, 111336795.
Step 8: dUDP <=> dUTP. ATP + dUDP <=> ADP + dUTP (R02331, EC 2.7.4.6). Catalysed by nucleoside-diphosphate kinase: 111331665, 111332815, 111336778; adenylate/nucleoside-diphosphate kinase: 111322591.

## Reaction sequence 2
Step 1: AMP => IMP. AMP + H2O <=> IMP + Ammonia (R00181, EC 3.5.4.6). Catalysed by AMP deaminase: 111328735.
Step 2: IMP => Inosine. IMP + H2O <=> Inosine + Orthophosphate (R01126, EC 3.1.3.5). Catalysed by 5'-nucleotidase: 111321113, 111322734; 5'-nucleotidase: 111322542.
Step 3: From the substrate of step 1: AMP => Adenosine. AMP + H2O <=> Adenosine + Orthophosphate (R00183, EC 3.1.3.5). Catalysed by 5'-nucleotidase: 111321113, 111322734; 5'-nucleotidase: 111322542.
Step 4: Adenosine => Inosine. Adenosine + H2O <=> Inosine + Ammonia (R01560, EC 3.5.4.4). Catalysed by adenosine deaminase: 111341352; purine-nucleoside/S-methyl-5'-thioadenosine phosphorylase / adenosine deaminase: 111326973.
Step 5: Inosine <=> Hypoxanthine. Inosine + Orthophosphate <=> Hypoxanthine + alpha-D-Ribose 1-phosphate (R01863, EC 2.4.2.1). Catalysed by purine-nucleoside phosphorylase: 111335232; purine-nucleoside/S-methyl-5'-thioadenosine phosphorylase / adenosine deaminase: 111326973.
Step 6: Hypoxanthine => Xanthine. Hypoxanthine + NAD+ + H2O <=> Xanthine + NADH + H+ (R01768, EC 1.17.1.4). Catalysed by xanthine dehydrogenase/oxidase: 111323187, 111323199, 111324914, 111344894. Alternatively: Hypoxanthine + Oxygen + H2O <=> Xanthine + Hydrogen peroxide (R01769, EC 1.17.3.2). Catalysed by xanthine dehydrogenase/oxidase: 111323187, 111323199, 111324914, 111344894.
Step 7: Xanthine => Urate. Xanthine + NAD+ + H2O <=> Urate + NADH + H+ (R02103, EC 1.17.1.4). Catalysed by xanthine dehydrogenase/oxidase: 111323187, 111323199, 111324914, 111344894. Alternatively: Xanthine + H2O + Oxygen <=> Urate + Hydrogen peroxide (R02107, EC 1.17.3.2). Catalysed by xanthine dehydrogenase/oxidase: 111323187, 111323199, 111324914, 111344894.

## Reaction sequence 3
Step 1: UDP <=> dUDP. Reaction R02018 (111341578, 111326489, 111336795), as in step 7 of reaction sequence 1.
Step 2: dUDP <=> dUTP. Reaction R02331 (111331665, 111332815, 111336778, 111322591), as in step 8 of reaction sequence 1.
Step 3: dUTP => dUMP. dUTP + H2O <=> dUMP + Diphosphate (R02100, EC 3.6.1.23). Catalysed by dUTP diphosphatase: 111341491.
Step 4: dUMP => dTMP. dUMP + 5,10-Methylenetetrahydrofolate <=> Dihydrofolate + dTMP (R02101, EC 2.1.1.45). Catalysed by thymidylate synthase: 111330289.
Step 5: dTMP => dTDP. ATP + dTMP <=> ADP + dTDP (R02094, EC 2.7.4.9). Catalysed by dTMP kinase: 111320258, 111331320.
Step 6: dTDP <=> dTTP. ATP + dTDP <=> ADP + dTTP (R02093, EC 2.7.4.6). Catalysed by nucleoside-diphosphate kinase: 111331665, 111332815, 111336778; adenylate/nucleoside-diphosphate kinase: 111322591.

## Reaction sequence 4
Step 1: IMP => N6-(1,2-Dicarboxyethyl)-AMP. GTP + IMP + L-Aspartate <=> GDP + Orthophosphate + N6-(1,2-Dicarboxyethyl)-AMP (R01135, EC 6.3.4.4). Catalysed by adenylosuccinate synthase: 111331859.
Step 2: N6-(1,2-Dicarboxyethyl)-AMP => AMP. N6-(1,2-Dicarboxyethyl)-AMP <=> Fumarate + AMP (R01083, EC 4.3.2.2). Catalysed by adenylosuccinate lyase: 111323302.
Step 3: AMP <=> ADP. ATP + AMP <=> 2 ADP (R00127, EC 2.7.4.3). Catalysed by adenylate kinase: 111323707, 111327964, 111337923, 111338195; adenylate kinase: 111329530; adenylate/nucleoside-diphosphate kinase: 111322591. Alternatively: Nucleoside triphosphate + AMP <=> NDP + ADP (R00333, EC 2.7.4.10). Catalysed by nucleoside-triphosphate--adenylate kinase: 111323892.
Step 4: ADP <=> ATP. ATP + NDP <=> ADP + Nucleoside triphosphate (R00331, EC 2.7.4.6). Catalysed by nucleoside-diphosphate kinase: 111331665, 111332815, 111336778; adenylate/nucleoside-diphosphate kinase: 111322591.

## Reaction sequence 5
Step 1: IMP => Xanthosine 5'-phosphate. IMP + NAD+ + H2O <=> Xanthosine 5'-phosphate + NADH + H+ (R01130, EC 1.1.1.205). Catalysed by IMP dehydrogenase: 111338730, 111343707.
Step 2: Xanthosine 5'-phosphate => GMP. ATP + Xanthosine 5'-phosphate + Ammonia <=> AMP + Diphosphate + GMP (R01230, EC 6.3.5.2). Catalysed by GMP synthase (glutamine-hydrolysing): 111327160. Alternatively: ATP + Xanthosine 5'-phosphate + L-Glutamine + H2O <=> AMP + Diphosphate + GMP + L-Glutamate (R01231, EC 6.3.5.2). Catalysed by GMP synthase (glutamine-hydrolysing): 111327160.
Step 3: GMP <=> GDP. ATP + GMP <=> ADP + GDP (R00332, EC 2.7.4.8). Catalysed by guanylate kinase: 111332571.
Step 4: GDP <=> GTP. ATP + GDP <=> ADP + GTP (R00330, EC 2.7.4.6). Catalysed by nucleoside-diphosphate kinase: 111331665, 111332815, 111336778; adenylate/nucleoside-diphosphate kinase: 111322591.

## Reaction sequence 6
Step 1: UMP <=> UDP. ATP + UMP <=> ADP + UDP (R00158, EC 2.7.4.14). Catalysed by UMP-CMP kinase: 111323076.
Step 2: UDP <=> UTP. ATP + UDP <=> ADP + UTP (R00156, EC 2.7.4.6). Catalysed by nucleoside-diphosphate kinase: 111331665, 111332815, 111336778; adenylate/nucleoside-diphosphate kinase: 111322591.
Step 3: UTP => CTP. ATP + UTP + Ammonia <=> ADP + Orthophosphate + CTP (R00571, EC 6.3.4.2). Catalysed by CTP synthase: 111325859. Alternatively: ATP + UTP + L-Glutamine + H2O <=> ADP + Orthophosphate + CTP + L-Glutamate (R00573, EC 6.3.4.2). Catalysed by CTP synthase: 111325859.
Step 4: CTP <=> CDP. ATP + CDP <=> ADP + CTP (R00570, EC 2.7.4.6). Catalysed by nucleoside-diphosphate kinase: 111331665, 111332815, 111336778; adenylate/nucleoside-diphosphate kinase: 111322591.

## Reaction sequence 7
Step 1: GMP => Guanosine. GMP + H2O <=> Guanosine + Orthophosphate (R01227, EC 3.1.3.5). Catalysed by 5'-nucleotidase: 111321113, 111322734; 5'-nucleotidase: 111322542.
Step 2: Guanosine <=> Guanine. Guanosine + Orthophosphate <=> Guanine + alpha-D-Ribose 1-phosphate (R02147, EC 2.4.2.1). Catalysed by purine-nucleoside phosphorylase: 111335232; purine-nucleoside/S-methyl-5'-thioadenosine phosphorylase / adenosine deaminase: 111326973.
Step 3: Guanine => Xanthine. Guanine + H2O <=> Xanthine + Ammonia (R01676, EC 3.5.4.3). Catalysed by guanine deaminase: 111335262, 111335264.
Step 4: Xanthine => Urate. Reaction R02103 (111323187, 111323199, 111324914, 111344894), as in step 7 of reaction sequence 2. Alternatively: Reaction R02107 (111323187, 111323199, 111324914, 111344894), as in step 7 of reaction sequence 2.

## Further reactions
ADP => AMP. ADP + H2O <=> AMP + Orthophosphate (R00122, EC 3.6.1.5). Catalysed by apyrase: 111331175, 111337623, 111341262.
Adenine <=> AMP. AMP + Diphosphate <=> Adenine + 5-Phospho-alpha-D-ribose 1-diphosphate (R00190, EC 2.4.2.7). Catalysed by adenine phosphoribosyltransferase: 111321129.
Hypoxanthine => IMP. IMP + Diphosphate <=> Hypoxanthine + 5-Phospho-alpha-D-ribose 1-diphosphate (R01132, EC 2.4.2.8). Catalysed by hypoxanthine phosphoribosyltransferase: 111336657.
GDP => GMP. GDP + H2O <=> GMP + Orthophosphate (R00328, EC 3.6.1.5, 3.6.1.6). Catalysed by apyrase: 111331175, 111337623, 111341262; ectonucleoside triphosphate diphosphohydrolase 5/6: 111336904, 111337240; soluble calcium-activated nucleotidase 1: 111337781; ectonucleoside triphosphate diphosphohydrolase 4: 111319244, 111327728.
GMP => IMP. IMP + Ammonia + NADP+ <=> GMP + NADPH + H+ (R01134, EC 1.7.1.7). Catalysed by GMP reductase: 111343214.
dGMP => Deoxyguanosine. dGMP + H2O <=> Deoxyguanosine + Orthophosphate (R01968, EC 3.1.3.5, 3.1.3.89). Catalysed by 5'-nucleotidase: 111321113, 111322734; 5'-deoxynucleotidase: 111323662; 5'-nucleotidase: 111322542.
Deoxyguanosine <=> Guanine. Deoxyguanosine + Orthophosphate <=> Guanine + 2-Deoxy-D-ribose 1-phosphate (R01969, EC 2.4.2.1). Catalysed by purine-nucleoside phosphorylase: 111335232.
Guanine => GMP. GMP + Diphosphate <=> Guanine + 5-Phospho-alpha-D-ribose 1-diphosphate (R01229, EC 2.4.2.8). Catalysed by hypoxanthine phosphoribosyltransferase: 111336657.
dGMP <=> dGDP. ATP + dGMP <=> ADP + dGDP (R02090, EC 2.7.4.8). Catalysed by guanylate kinase: 111332571.
CDP => CMP. CDP + H2O <=> CMP + Orthophosphate (R00514, EC 3.6.1.5). Catalysed by apyrase: 111331175, 111337623, 111341262.
UMP => Uridine. UMP + H2O <=> Uridine + Orthophosphate (R00963, EC 3.1.3.5). Catalysed by 5'-nucleotidase: 111321113, 111322734; 5'-nucleotidase: 111322542.
Uridine => UMP. ATP + Uridine <=> ADP + UMP (R00964, EC 2.7.1.48). Catalysed by uridine kinase: 111323657, 111336772.
Uridine => UMP. GTP + Uridine <=> GDP + UMP (R00968, EC 2.7.1.48). Catalysed by uridine kinase: 111323657, 111336772.
Uridine <=> Uracil. Uridine + Orthophosphate <=> Uracil + alpha-D-Ribose 1-phosphate (R01876, EC 2.4.2.3). Catalysed by uridine phosphorylase: 111327538.
CMP => Cytidine. CMP + H2O <=> Cytidine + Orthophosphate (R00511, EC 3.1.3.5, 3.1.3.91). Catalysed by 5'-nucleotidase: 111321113, 111322734; 5'-nucleotidase: 111322542; 7-methylguanosine nucleotidase: 111334369.
Cytidine => CMP. ATP + Cytidine <=> ADP + CMP (R00513, EC 2.7.1.48). Catalysed by uridine kinase: 111323657, 111336772.
CMP <=> CDP. ATP + CMP <=> ADP + CDP (R00512, EC 2.7.4.14). Catalysed by UMP-CMP kinase: 111323076.
Cytidine => CMP. GTP + Cytidine <=> GDP + CMP (R00517, EC 2.7.1.48). Catalysed by uridine kinase: 111323657, 111336772.
dCTP => dCMP. dCTP + H2O <=> dCMP + Diphosphate (R01668, EC 3.6.1.12). Catalysed by dCTP diphosphatase: 111322689.
dCMP => dUMP. dCMP + H2O <=> dUMP + Ammonia (R01663, EC 3.5.4.12). Catalysed by dCMP deaminase: 111322457.
dUMP => dUDP. ATP + dUMP <=> ADP + dUDP (R02098, EC 2.7.4.9). Catalysed by dTMP kinase: 111320258, 111331320.
dUMP => Deoxyuridine. dUMP + H2O <=> Deoxyuridine + Orthophosphate (R02102, EC 3.1.3.5, 3.1.3.89). Catalysed by 5'-nucleotidase: 111321113, 111322734; 5'-deoxynucleotidase: 111323662; 5'-nucleotidase: 111322542.
Deoxyuridine => dUMP. ATP + Deoxyuridine <=> ADP + dUMP (R02099, EC 2.7.1.21). Catalysed by thymidine kinase: 111338130, 111345321.
dCMP => Deoxycytidine. dCMP + H2O <=> Deoxycytidine + Orthophosphate (R01664, EC 3.1.3.5, 3.1.3.89). Catalysed by 5'-nucleotidase: 111321113, 111322734; 5'-deoxynucleotidase: 111323662; 5'-nucleotidase: 111322542.
dCMP <=> dCDP. ATP + dCMP <=> ADP + dCDP (R01665, EC 2.7.4.14). Catalysed by UMP-CMP kinase: 111323076.
dTMP => Thymidine. dTMP + H2O <=> Thymidine + Orthophosphate (R01569, EC 3.1.3.5, 3.1.3.89). Catalysed by 5'-nucleotidase: 111321113, 111322734; 5'-deoxynucleotidase: 111323662; 5'-nucleotidase: 111322542.
Thymidine => dTMP. ATP + Thymidine <=> ADP + dTMP (R01567, EC 2.7.1.21). Catalysed by thymidine kinase: 111338130, 111345321.
Thymidine <=> Thymine. Thymidine + Orthophosphate <=> Thymine + 2-Deoxy-D-ribose 1-phosphate (R01570, EC 2.4.2.4). Catalysed by thymidine phosphorylase: 111322004.
dTDP => dTMP. dTDP + H2O <=> dTMP + Orthophosphate (R02092, EC 3.6.1.5). Catalysed by apyrase: 111331175, 111337623, 111341262.
dTTP => dTDP. dTTP + H2O <=> dTDP + Orthophosphate (R02095, EC 3.6.1.5). Catalysed by apyrase: 111331175, 111337623, 111341262.
dTTP => dTMP. dTTP + H2O <=> dTMP + Diphosphate (R11323, EC 3.6.1.9). Catalysed by ectonucleotide pyrophosphatase/phosphodiesterase family member 1/3: 111340587.
Adenosine <=> AMP. ATP + Adenosine <=> ADP + AMP (R00185, EC 2.7.1.20). Catalysed by adenosine kinase: 111340206.
Adenosine <=> Adenine. Adenosine + Orthophosphate <=> Adenine + alpha-D-Ribose 1-phosphate (R01561, EC 2.4.2.1). Catalysed by purine-nucleoside phosphorylase: 111335232; purine-nucleoside/S-methyl-5'-thioadenosine phosphorylase / adenosine deaminase: 111326973.
Xanthine => Xanthosine 5'-phosphate. Xanthosine 5'-phosphate + Diphosphate <=> Xanthine + 5-Phospho-alpha-D-ribose 1-diphosphate (R02142, EC 2.4.2.8). Catalysed by hypoxanthine phosphoribosyltransferase: 111336657.
Xanthosine 5'-phosphate => Xanthosine. Xanthosine 5'-phosphate + H2O <=> Xanthosine + Orthophosphate (R02719, EC 3.1.3.5). Catalysed by 5'-nucleotidase: 111321113, 111322734; 5'-nucleotidase: 111322542.
Xanthosine <=> Xanthine. Xanthosine + Orthophosphate <=> Xanthine + alpha-D-Ribose 1-phosphate (R02297, EC 2.4.2.1). Catalysed by purine-nucleoside phosphorylase: 111335232.
ATP => ADP. ATP + H2O <=> ADP + Orthophosphate (R00086, EC 3.6.1.15, 3.6.1.5). Catalysed by apyrase: 111331175, 111337623, 111341262; nucleoside-triphosphatase: 111327579.
ATP => AMP. ATP + H2O <=> AMP + Diphosphate (R00087, EC 3.6.1.9). Catalysed by ectonucleotide pyrophosphatase/phosphodiesterase family member 1/3: 111340587.
GTP => GDP. GTP + H2O <=> GDP + Orthophosphate (R00335, EC 3.6.1.5). Catalysed by apyrase: 111331175, 111337623, 111341262.
GTP => GMP. GTP + H2O <=> GMP + Diphosphate (R00426, EC 3.6.1.9). Catalysed by ectonucleotide pyrophosphatase/phosphodiesterase family member 1/3: 111340587.
UTP => UDP. UTP + H2O <=> UDP + Orthophosphate (R00159, EC 3.6.1.5). Catalysed by apyrase: 111331175, 111337623, 111341262.
UTP => UMP. UTP + H2O <=> UMP + Diphosphate (R00662, EC 3.6.1.9). Catalysed by ectonucleotide pyrophosphatase/phosphodiesterase family member 1/3: 111340587.
CTP => CMP. CTP + H2O <=> CMP + Diphosphate (R00515, EC 3.6.1.9). Catalysed by ectonucleotide pyrophosphatase/phosphodiesterase family member 1/3: 111340587.
CTP => CDP. CTP + H2O <=> CDP + Orthophosphate (R00569, EC 3.6.1.5). Catalysed by apyrase: 111331175, 111337623, 111341262.
XTP => Xanthosine 5'-phosphate. XTP + H2O <=> Xanthosine 5'-phosphate + Diphosphate (R02720, EC 3.6.1.66). Catalysed by XTP/dITP diphosphohydrolase: 111327828.
dIDP <=> dITP. ATP + dIDP <=> ADP + dITP (R03530, EC 2.7.4.6). Catalysed by nucleoside-diphosphate kinase: 111331665, 111332815, 111336778; adenylate/nucleoside-diphosphate kinase: 111322591.
dITP => 2'-Deoxyinosine 5'-phosphate. dITP + H2O <=> 2'-Deoxyinosine 5'-phosphate + Diphosphate (R03531, EC 3.6.1.66). Catalysed by XTP/dITP diphosphohydrolase: 111327828.
2'-Deoxyinosine 5'-phosphate => Deoxyinosine. 2'-Deoxyinosine 5'-phosphate + H2O <=> Deoxyinosine + Orthophosphate (R12958, EC 3.1.3.5, 3.1.3.89). Catalysed by 5'-nucleotidase: 111321113, 111322734; 5'-deoxynucleotidase: 111323662; 5'-nucleotidase: 111322542.
Deoxyinosine <=> Hypoxanthine. Deoxyinosine + Orthophosphate <=> Hypoxanthine + 2-Deoxy-D-ribose 1-phosphate (R02748, EC 2.4.2.1). Catalysed by purine-nucleoside phosphorylase: 111335232.
dIDP => 2'-Deoxyinosine 5'-phosphate. dIDP + H2O <=> 2'-Deoxyinosine 5'-phosphate + Orthophosphate (R10235, EC 3.6.1.64). Catalysed by U8 snoRNA-decapping enzyme: 111334884.
ITP => IDP. ITP + H2O <=> IDP + Orthophosphate (R00719, EC 3.6.1.5). Catalysed by apyrase: 111331175, 111337623, 111341262.
IDP <=> ITP. ATP + IDP <=> ADP + ITP (R00722, EC 2.7.4.6). Catalysed by nucleoside-diphosphate kinase: 111331665, 111332815, 111336778; adenylate/nucleoside-diphosphate kinase: 111322591.
IDP => IMP. IDP + H2O <=> IMP + Orthophosphate (R00961, EC 3.6.1.5, 3.6.1.6, 3.6.1.64). Catalysed by apyrase: 111331175, 111337623, 111341262; ectonucleoside triphosphate diphosphohydrolase 5/6: 111336904, 111337240; soluble calcium-activated nucleotidase 1: 111337781; ectonucleoside triphosphate diphosphohydrolase 4: 111319244, 111327728; U8 snoRNA-decapping enzyme: 111334884.
dAMP <=> dADP. ATP + dAMP <=> ADP + dADP (R01547, EC 2.7.4.3). Catalysed by adenylate kinase: 111323707, 111327964, 111337923, 111338195; adenylate kinase: 111329530; adenylate/nucleoside-diphosphate kinase: 111322591.
dAMP => Deoxyadenosine. dAMP + H2O <=> Deoxyadenosine + Orthophosphate (R02088, EC 3.1.3.5, 3.1.3.89). Catalysed by 5'-nucleotidase: 111321113, 111322734; 5'-deoxynucleotidase: 111323662; 5'-nucleotidase: 111322542.
Deoxyadenosine => Deoxyinosine. Deoxyadenosine + H2O <=> Deoxyinosine + Ammonia (R02556, EC 3.5.4.4). Catalysed by adenosine deaminase: 111341352.
Deoxyadenosine <=> Adenine. Deoxyadenosine + Orthophosphate <=> Adenine + 2-Deoxy-D-ribose 1-phosphate (R02557, EC 2.4.2.1). Catalysed by purine-nucleoside phosphorylase: 111335232.

The pathway described above: Nucleotide metabolism - Stylophora pistillata (Smooth Cauliflower Coral)
KEGG pathway spis01232
Class: Pathway map

## Modules complete in this genome
Adenine ribonucleotide biosynthesis, IMP => ADP,ATP (M00049)
Guanine ribonucleotide biosynthesis, IMP => GDP,GTP (M00050)
Pyrimidine ribonucleotide biosynthesis, UMP => UDP/UTP,CDP/CTP (M00052)
Deoxyribonucleotide biosynthesis, ADP/GDP/CDP/UDP => dATP/dGTP/dCTP/dUTP (M00053)
Pyrimidine deoxyribonucleotide biosynthesis, UDP => dTTP (M00938)
Guanine ribonucleotide degradation, GMP => Urate (M00959)
Adenine ribonucleotide degradation, AMP => Urate (M00958)
